Cardiolipin Biosynthesis CL(18:2(9Z,12Z)/22:5(7Z,10Z,13Z,16Z,19Z)/22:5(7Z,10Z,13Z,16Z,19Z)/18:2(9Z,12Z)) (SMP0029530, PW030407)

Organism: Homo sapiens
Category: Metabolic

Description:
Cardiolipin (CL) is an important component of the inner mitochondrial membrane where it constitutes about 20% of the total lipid composition. It is essential for the optimal function of numerous enzymes that are involved in mitochondrial energy metabolism. (Wikipedia) Cardiolipin biosynthesis occurs mainly in the mitochondria, but there also exists an alternative synthesis route for CDP-diacylglycerol that takes place in the endoplasmic reticulum. This second route may supplement this pathway. All membrane-localized enzymes are coloured dark green in the image. First, dihydroxyacetone phosphate (or glycerone phosphate) from glycolysis is used by the cytosolic enzyme glycerol-3-phosphate dehydrogenase [NAD(+)] to synthesize sn-glycerol 3-phosphate. Second, the mitochondrial outer membrane enzyme glycerol-3-phosphate acyltransferase esterifies an acyl-group to the sn-1 position of sn-glycerol 3-phosphate to form 1-acyl-sn-glycerol 3-phosphate (lysophosphatidic acid or LPA). Third, the enzyme 1-acyl-sn-glycerol-3-phosphate acyltransferase converts LPA into phosphatidic acid (PA or 1,2-diacyl-sn-glycerol 3-phosphate) by esterifying an acyl-group to the sn-2 position of the glycerol backbone. PA is then transferred to the inner mitochondrial membrane to continue cardiolipin synthesis. Fourth, magnesium-dependent phosphatidate cytidylyltransferase catalyzes the conversion of PA into CDP-diacylglycerol. Fifth, CDP-diacylglycerol--glycerol-3-phosphate 3-phosphatidyltransferase synthesizes phosphatidylglycerophosphate (PGP). Sixth, phosphatidylglycerophosphatase and protein-tyrosine phosphatase dephosphorylates PGP to form phosphatidylglycerol (PG). Last, cardiolipin synthase catalyzes the synthesis of cardiolipin by transferring a phosphatidyl group from a second CDP-diacylglycerol to PG. It requires a divalent metal cation cofactor.

Reactions:
1. NADH + Dihydroxyacetone phosphate + Hydrogen Ion => NAD + Glycerol 3-phosphate; catalysed by Glycerol-3-phosphate dehydrogenase [NAD(+)], cytoplasmic (GPD1)
2. Linoleoyl-CoA + Glycerol 3-phosphate => Coenzyme A + LPA(18:2(9Z,12Z)/0:0); catalysed by Glycerol-3-phosphate acyltransferase 1, mitochondrial (GPAM)
3. Clupanodonoyl-CoA + LPA(18:2(9Z,12Z)/0:0) => Coenzyme A + PA(18:2(9Z,12Z)/22:5(7Z,10Z,13Z,16Z,19Z)); catalysed by 1-acyl-sn-glycerol-3-phosphate acyltransferase epsilon (AGPAT5)
4. PA(18:2(9Z,12Z)/22:5(7Z,10Z,13Z,16Z,19Z)) + Cytidine triphosphate => CDP-DG(18:2(9Z,12Z)/22:5(7Z,10Z,13Z,16Z,19Z)) + Pyrophosphate; catalysed by Phosphatidate cytidylyltransferase 2 (CDS2); EC 2.7.7.41
5. CDP-DG(18:2(9Z,12Z)/22:5(7Z,10Z,13Z,16Z,19Z)) + Glycerol 3-phosphate => Cytidine monophosphate + PGP(18:2(9Z,12Z)/22:5(7Z,10Z,13Z,16Z,19Z)); catalysed by CDP-diacylglycerol--glycerol-3-phosphate 3-phosphatidyltransferase, mitochondrial (PGS1); EC 2.7.8.5
6. Water + PGP(18:2(9Z,12Z)/22:5(7Z,10Z,13Z,16Z,19Z)) => PG(18:2(9Z,12Z)/22:5(7Z,10Z,13Z,16Z,19Z)) + Phosphate; catalysed by Phosphatidylglycerophosphatase and protein-tyrosine phosphatase 1 (PTPMT1)
7. CDP-DG(22:5(7Z,10Z,13Z,16Z,19Z)/18:2(9Z,12Z)) + PG(18:2(9Z,12Z)/22:5(7Z,10Z,13Z,16Z,19Z)) => Cytidine monophosphate + CL(18:2(9Z,12Z)/22:5(7Z,10Z,13Z,16Z,19Z)/22:5(7Z,10Z,13Z,16Z,19Z)/18:2(9Z,12Z)); catalysed by Cardiolipin synthase (CRLS1)

Linked pathways:
Glycolysis via Dihydroxyacetone phosphate

Proteins:
Phosphatidate cytidylyltransferase 2 (CDS2, O95674); Cardiolipin synthase (CRLS1, Q9UJA2); CDP-diacylglycerol--glycerol-3-phosphate 3-phosphatidyltransferase, mitochondrial (PGS1, Q32NB8); Glycerol-3-phosphate acyltransferase 1, mitochondrial (GPAM, Q9HCL2); Glycerol-3-phosphate dehydrogenase [NAD(+)], cytoplasmic (GPD1, P21695); Phosphatidylglycerophosphatase and protein-tyrosine phosphatase 1 (PTPMT1, Q8WUK0); 1-acyl-sn-glycerol-3-phosphate acyltransferase epsilon (AGPAT5, Q9NUQ2)

Metabolites:
CDP-DG(18:2(9Z,12Z)/22:5(7Z,10Z,13Z,16Z,19Z)); CDP-DG(22:5(7Z,10Z,13Z,16Z,19Z)/18:2(9Z,12Z)); CL(18:2(9Z,12Z)/22:5(7Z,10Z,13Z,16Z,19Z)/22:5(7Z,10Z,13Z,16Z,19Z)/18:2(9Z,12Z)); Clupanodonoyl-CoA; Coenzyme A; Cytidine monophosphate; Cytidine triphosphate; Dihydroxyacetone phosphate; Glycerol 3-phosphate; Hydrogen Ion; LPA(18:2(9Z,12Z)/0:0); Linoleoyl-CoA; NAD; NADH; PA(18:2(9Z,12Z)/22:5(7Z,10Z,13Z,16Z,19Z)); PG(18:2(9Z,12Z)/22:5(7Z,10Z,13Z,16Z,19Z)); PGP(18:2(9Z,12Z)/22:5(7Z,10Z,13Z,16Z,19Z)); Phosphate; Pyrophosphate; Water

References:
PMID 16678169, PMID 21173190, PMID 22409430, PMID 18238778, PMID 16460752, PMID 24549054, PMID 7772607, PMID 14702039, PMID 17974005